AGORA2 Proteus mirabilis C05028: Fatty acid oxidation
Organism: Proteus mirabilis C05028
20 reactions and 17 genes.
Reactions are grouped by the subsystem they have in other AGORA2 strains.

- Acetyl-CoA + Butanoyl-CoA ⇌ 3-Oxohexanoyl-CoA + CoA in the cytoplasm. acetyl-CoA C-acyltransferase (butanoyl-CoA) (r) (EC 2.3.1.16), encoded by D491_RS0115575 or D491_RS0102260 or D491_RS0115575 or D491_RS0102260. MetaNetX MNXR343.
- Acetyl-CoA + Hexanoyl-CoA (n-C6:0CoA) ⇌ 3-Oxooctanoyl-CoA + CoA in the cytoplasm. acetyl-CoA C-acyltransferase (hexanoyl-CoA) (r) (EC 2.3.1.16), encoded by D491_RS0115575 or D491_RS0102260. MetaNetX MNXR344.
- Acetyl-CoA + Octanoyl-CoA (n-C8:0CoA) ⇌ 3-Oxodecanoyl-CoA + CoA in the cytoplasm. acetyl-CoA C-acyltransferase (octanoyl-CoA) (r) (EC 2.3.1.16), encoded by D491_RS0102260 or D491_RS0115575. MetaNetX MNXR345.
- Acetyl-CoA + Decanoyl-CoA (n-C10:0CoA) ⇌ 3-Oxododecanoyl-CoA + CoA in the cytoplasm. acetyl-CoA C-acyltransferase (decanoyl-CoA) (r) (EC 2.3.1.16), encoded by D491_RS0115575 or D491_RS0102260. MetaNetX MNXR346.
- Acetyl-CoA + Dodecanoyl-CoA (n-C12:0CoA) ⇌ 3-Oxotetradecanoyl-CoA + CoA in the cytoplasm. acetyl-CoA C-acyltransferase (dodecanoyl-CoA) (r) (EC 2.3.1.16), encoded by D491_RS0102260 or D491_RS0115575. MetaNetX MNXR347.
- Acetyl-CoA + Tetradecanoyl-CoA (n-C14:0CoA) ⇌ 3-oxopalmitoyl-CoA(4-) + CoA in the cytoplasm. acetyl-CoA C-acyltransferase (tetradecanoyl-CoA) (r) (EC 2.3.1.16), encoded by D491_RS0102260 or D491_RS0115575. MetaNetX MNXR348.
- H2O + O-Acylcarnitine ⇌ R total + L-Carnitine + H+ in the cytoplasm. O-Acylcarnitine acylhydrolase, encoded by D491_RS0110885 or WP_012367675.1.
- L-Carnitine + crotonobetainyl-CoA ⇌ L-Carnitinyl-CoA + crotonobetaine in the cytoplasm. crotonobetainyl-CoA: carnitine CoA transferase (EC 2.8.3.21), encoded by D491_RS0111830. MetaNetX MNXR94174.
- gamma-butyrobetainyl-CoA + NAD+ ⇌ crotonobetainyl-CoA + H+ + NADH in the cytoplasm. Butyrobetainyl-CoA conversion to crotonobetainyl-CoA, no gene assigned.
- cis,cis-11,14-eicosadienoyl-CoA + H2O → CoA + Cis,Cis-11,14-Eicosadienoic Acid + H+ in the cytoplasm. Acylcoa Hydrolase, Cis, Cis-11, 14-Eicosadienoyl Coenzyme A, encoded by WP_017628834.1 or D491_RS0117065.
- (13Z,16Z)-Docosadi-13,16-enoyl-CoA + H2O ⇌ CoA + 13,16-Docosadienoic acid + 2 H+ in the cytoplasm. (13Z,16Z)-Docosadi-13,16-enoyl-CoA hydrolase, encoded by WP_017628834.1 or D491_RS0117065.
- H2O + Octanoyl-ACP (n-C8:0ACP) → acyl carrier protein + H+ + octanoate (n-C8:0) in the cytoplasm. fatty-acyl-ACP hydrolase (EC 3.1.2.21), encoded by WP_017628834.1 or D491_RS0117065. MetaNetX MNXR82687.
- acyl carrier protein + Acetyl-CoA ⇌ Acetyl-ACP + CoA in the cytoplasm. Acetyl Coenzyme A Acp Transacylase (EC 2.3.1.38), encoded by D491_RS0109555 and (D491_RS0113820 or D491_RS0109535). MetaNetX MNXR35617.
- Decanoyl-ACP (n-C10:0ACP) + H2O ⇌ acyl carrier protein + caprate + H+ in the cytoplasm. fatty-acyl-ACP hydrolase, encoded by WP_017628834.1 or D491_RS0117065.
- acyl carrier protein + Malonyl-CoA ⇌ CoA + Malonyl-[acyl-carrier protein] in the cytoplasm. Malonyl Coenzyme A-Acp Transacylase (EC 2.3.1.85), encoded by WP_012367763.1 or D491_RS0109550 or D491_RS0113850. MetaNetX MNXR35619.
- (S)-3-Hydroxyacyl-CoA + NAD+ ⇌ 3-Oxoacyl-CoA + H+ + NADH in the cytoplasm. (3S)-3-Hydroxyacyl-CoA:NAD+ oxidoreductase, encoded by D491_RS0102265 or D491_RS0115570.
- clupanodonyl CoA + H2O → clupanodonic acid + CoA + H+ in the cytoplasm. Palmitoyl Coenzyme A Hydrolase (EC 3.1.2.2), encoded by D491_RS0117065 or WP_017628834.1.
- 11Z,14Z,17Z-Eicosatrienoyl Coenzyme A + H2O → 11,14,17-Eicosatrienoic acid + CoA + H+ in the cytoplasm. Palmitoyl Coenzyme A Hydrolase (EC 3.1.2.2), encoded by D491_RS0117065 or WP_017628834.1.
- adrenyl coenzyme A + H2O → adrenic acid + CoA + H+ in the cytoplasm. Palmitoyl Coenzyme A Hydrolase (EC 3.1.2.2), encoded by WP_017628834.1 or D491_RS0117065.
- O2 + Palmitoyl-CoA (n-C16:0CoA) + All-trans-Retinol → Retinyl Palmitate + CoA + H2O in the cytoplasm. Palmitoyl-CoA:retinol O-acyltransferase, encoded by D491_RS0102475 or WP_017627996.1.

Genes: D491_RS0115575, D491_RS0102260, D491_RS0110885, WP_012367675.1, D491_RS0109555, D491_RS0113820, D491_RS0109535, WP_017628834.1, D491_RS0117065, D491_RS0111830, D491_RS0102265, D491_RS0115570, WP_012367763.1, D491_RS0109550, D491_RS0113850, D491_RS0102475, WP_017627996.1